One subsystem of GCA_006742065.1 (dienerlab/2026_strain_course), a genome-scale metabolic model of an organism or community that the file does not name: 8 reactions and 7 genes.

1. hydrogen-carbonate:L-glutamine amido-ligase (ADP-forming, carbamate-phosphorylating), EC 6.3.5.5
   H2O + 2 ATP + L-Glutamine + H2CO3 => Phosphate + 2 H+ + 2 ADP + L-Glutamate + Carbamoylphosphate  (cytosol)
   Genes: AP019716_1_34 and AP019716_1_35

2. Carbamoyl-phosphate:L-aspartate carbamoyltransferase, EC 2.1.3.2
   Carbamoylphosphate + L-Aspartate <=> Phosphate + H+ + N-Carbamoyl-L-aspartate  (cytosol)
   Genes: AP019716_1_2607

3. (S)-Dihydroorotate amidohydrolase, EC 3.5.2.3
   H2O + S-Dihydroorotate <=> H+ + N-Carbamoyl-L-aspartate  (cytosol)
   Genes: AP019716_1_2605

4. (S)-dihydroorotate:NAD+ oxidoreductase, EC 1.3.1.14
   NAD + S-Dihydroorotate => H+ + NADH + Orotate  (cytosol)
   Genes: AP019716_1_2602

5. Orotidine-5'-phosphate:diphosphate phospho-alpha-D-ribosyl-transferase, EC 2.4.2.10
   PRPP + Orotate => PPi + H+ + Orotidylic acid  (cytosol)
   Genes: AP019716_1_2601

6. orotidine-5'-phosphate carboxy-lyase (UMP-forming), EC 4.1.1.23
   H+ + Orotidylic acid => CO2 + UMP  (cytosol)
   Genes: AP019716_1_2604

7. rxn07456, EC 6.3.5.5
   NH3 + 2 ATP + H2CO3 => Phosphate + 2 H+ + 2 ADP + Carbamoylphosphate  (cytosol)
   Genes: AP019716_1_34 and AP019716_1_35

8. 5-fluorouridine monophosphate:diphosphate phospho-alpha-D-ribosyl-transferase, EC 2.4.2.10
   PRPP + 5-FU => PPi + 5-Fluorouridine monophosphate  (cytosol)
   Genes: AP019716_1_2601

Subsystem: UMP biosynthesis III